Drug metabolism in Streptococcus agalactiae MRI Z1 213
Subsystem of AGORA2 Streptococcus agalactiae MRI Z1 213, a genome-scale metabolic model of Streptococcus agalactiae MRI Z1 213, version 2.01. It holds 174 reactions and 3 genes.

1. 1-hydroxy S-ibuprofen beta-glucuronidase (1HIBUP_S_GLCAASE)
   1-hydroxy S-ibuprofen-glucuronide + H2O → 1-hydroxy S-ibuprofen + D-glucuronate + H+  (cytosol)
   Genes: 1154876.3.860_56.peg

2. 1-OH-midazolam-glucuronide beta-glucuronidase (1HMDGLUC_GLCAASE)
   1-OH-midazolam-glucuronide + H2O → 1-OH-midazolam + D-glucuronate  (cytosol)
   Genes: 1154876.3.860_56.peg

3. 2-hydroxy-atorvastatin-acyl-glucuronide beta-glucuronidase (2HATVACIDGLUC_GLCAASE)
   2-hydroxy-atorvastatin-acyl-glucuronide + H2O → 2-hydroxy-atorvastatin-acid / ortho-hydroxy-atorvastatin acid + D-glucuronate + H+  (cytosol)
   Genes: 1154876.3.860_56.peg

4. 2-hydroxy-atorvastatin-lactone-glucuronide beta-glucuronidase (2HATVLACGLUC_GLCAASE)
   2-hydroxy-atorvastatin-lactone-glucuronide + H2O → 2-hydroxy-atorvastatin-lactone / ortho-hydroxy-atorvastatin lactone + D-glucuronate  (cytosol)
   Genes: 1154876.3.860_56.peg

5. 2-hydroxy-S-ibuprofen beta-glucuronidase (2HIBUP_S_GLCAASE)
   2-hydroxy S-ibuprofen-glucuronide + H2O → 2-hydroxy-S-ibuprofen + D-glucuronate + H+  (cytosol)
   Genes: 1154876.3.860_56.peg

6. 2-Hydroxy Carbamazepine Glucuronide beta-glucuronidase (2OH_CBZ_GLC_GLCAASE)
   2-Hydroxy Carbamazepine Glucuronide + H2O → 2-Hydroxycarbamazepine + D-glucuronate  (cytosol)
   Genes: 1154876.3.860_56.peg

7. 2-Hydroxymetronidazole Glucuronide beta-glucuronidase (2OH_MTZ_GLC_GLCAASE)
   2-Hydroxymetronidazole Glucuronide + H2O → 2-Hydroxymetronidazole + D-glucuronate  (cytosol)
   Genes: 1154876.3.860_56.peg

8. 3-hydroxy S-ibuprofen beta-glucuronidase (3HIBUP_S_GLCAASE)
   3-hydroxy S-ibuprofen-glucuronide + H2O → 3-hydroxy S-ibuprofen + D-glucuronate + H+  (cytosol)
   Genes: 1154876.3.860_56.peg

9. 3-Hydroxy Carbamazepine Glucuronide beta-glucuronidase (3OH_CBZ_GLC_GLCAASE)
   3-Hydroxy Carbamazepine Glucuronide + H2O → 3-Hydroxycarbamazepine + D-glucuronate  (cytosol)
   Genes: 1154876.3.860_56.peg

10. 3-Hydroxydesloratadine Glucuronide beta-glucuronidase (3OH_DLOR_GLC_GLCAASE)
   3-Hydroxydesloratadine Glucuronide + H2O → 3-Hydroxydesloratadine + D-glucuronate  (cytosol)
   Genes: 1154876.3.860_56.peg

11. 3-Hydroxy N-Desethylamiodarone Glucuronide (3-Hydroxy_MDEA_Glc) (M15) beta-glucuronidase (3OH_MDEA_GLC_GLCAASE)
   3-Hydroxy N-Desethylamiodarone Glucuronide (3-Hydroxy_MDEA_Glc) (M15) + H2O → 3-Hydroxy N-Desethylamiodarone (3-Hydroxy_MDEA) (M8) + D-glucuronate  (cytosol)
   Genes: 1154876.3.860_56.peg

12. 3-Hydroxymorphinan O-Glucuronide beta-glucuronidase (3OH_MXN_GLC_GLCAASE)
   3-Hydroxymorphinan O-Glucuronide + H2O → 3-Hydroxymorphinan + D-glucuronate  (cytosol)
   Genes: 1154876.3.860_56.peg

13. 4-Dehydroxytempol 1-O-Glucuronide beta-glucuronidase (4DH_TPNO_1GLC_GLCAASE)
   4-Dehydroxytempol 1-O-Glucuronide + H2O → 4-Dehydroxytempol + D-glucuronate + H+  (cytosol)
   Genes: 1154876.3.860_56.peg

14. 4-OH-midazolam-glucuronide beta-glucuronidase (4HMDGLUC_GLCAASE)
   4-OH-midazolam-glucuronide + H2O → 4-OH-midazolam + D-glucuronate  (cytosol)
   Genes: 1154876.3.860_56.peg

15. 4-Hydroxydiclofenac Glucuronide beta-glucuronidase (4OH_DCF_GLC_GLCAASE)
   4-Hydroxydiclofenac Glucuronide + H2O → 4-Hydroxydiclofenac + D-glucuronate + H+  (cytosol)
   Genes: 1154876.3.860_56.peg

16. 4-Hydroxybenzyl Ketoprofen Glucuronide beta-glucuronidase (4OH_KP_GLC_GLCAASE)
   4-Hydroxybenzyl Ketoprofen Glucuronide + H2O → 4-Hydroxybenzyl Ketoprofen + D-glucuronate + H+  (cytosol)
   Genes: 1154876.3.860_56.peg

17. 4-Hydroxy Levamisole Glucuronide beta-glucuronidase (4OH_LEVOLE_GLC_GLCAASE)
   4-Hydroxy Levamisole Glucuronide + H2O → 4-Hydroxy Levamisole (M1) + D-glucuronate  (cytosol)
   Genes: 1154876.3.860_56.peg

18. 4-Hydroxymethamphetamine Glucuronide beta-glucuronidase (4OH_METH_GLC_GLCAASE)
   4-Hydroxymethamphetamine Glucuronide + H2O → 4-Hydroxymethamphetamine + D-glucuronate + H+  (cytosol)
   Genes: 1154876.3.860_56.peg

19. 4-Hydroxypropranolol Glucuronide beta-glucuronidase (4OH_PROPL_GLC_GLCAASE)
   4-Hydroxypropranolol Glucuronide + H2O → 4-Hydroxypropanolol + D-glucuronate  (cytosol)
   Genes: 1154876.3.860_56.peg

20. 4-Hydroxy Triazolam Glucuronide beta-glucuronidase (4OH_TRZ_GLC_GLCAASE)
   4-Hydroxy Triazolam Glucuronide + H2O → 4-Hydroxytriazolam + D-glucuronate  (cytosol)
   Genes: 1154876.3.860_56.peg

21. 4-Hydroxyvoriconazole Glucuronide beta-glucuronidase (4OH_VCZ_GLC_GLCAASE)
   4-Hydroxyvoriconazole Glucuronide + H2O → 4-Hydroxyvoriconazole + D-glucuronate + H+  (cytosol)
   Genes: 1154876.3.860_56.peg

22. 5-hydroxy-fluvastatin-glucuronide beta-glucuronidase (5OHFVSGLU_GLCAASE)
   5-hydroxy-fluvastatin-glucuronide + H2O → 5-hydroxy-fluvastatin + D-glucuronate  (cytosol)
   Genes: 1154876.3.860_56.peg

23. 5-Hydroxy-Sulfapyridine-O-Glucuronide beta-glucuronidase (5OH_SULFP_GLC_GLCAASE)
   5-Hydroxy-Sulfapyridine-O-Glucuronide + H2O → 5-Hydroxy-Sulfapyridine + D-glucuronate + H+  (cytosol)
   Genes: 1154876.3.860_56.peg

24. 6-beta-OH-gliclazide-glucuronide beta-glucuronidase (6BHGLZGLC_GLCAASE)
   6-beta-OH-gliclazide-glucuronide + H2O → 6-beta-OH-gliclazide + D-glucuronate  (cytosol)
   Genes: 1154876.3.860_56.peg

25. 6-hydroxy-fluvastatin-glucuronide beta-glucuronidase (6OHFVSGLU_GLCAASE)
   6-hydroxy-fluvastatin-glucuronide + H2O → 6-hydroxy-fluvastatin + D-glucuronate  (cytosol)
   Genes: 1154876.3.860_56.peg

26. 7-beta-OH-gliclazide beta-glucuronidase (7BHGLZ_GLCAASE)
   7-beta-OH-gliclazide-glucuronide + H2O → 7-beta-OH-gliclazide + D-glucuronate  (cytosol)
   Genes: 1154876.3.860_56.peg

27. 7-hydroxy-Efavirenz Glucuronide beta-glucuronidase (7OH_EFV_GLC_GLCAASE)
   7-hydroxy-Efavirenz Glucuronide + H2O → 7-hydroxy-Efavirenz + D-glucuronate + H+  (cytosol)
   Genes: 1154876.3.860_56.peg

28. 8 14-Dihydroxyefavirenz Glucuronide beta-glucuronidase (814DIOH_EFV_GLC_GLCAASE)
   8,14-Dihydroxyefavirenz Glucuronide + H2O → 8,14-Dihydroxyefavirenz + D-glucuronate + H+  (cytosol)
   Genes: 1154876.3.860_56.peg

29. 8-hydroxy-Efavirenz Glucuronide beta-glucuronidase (8OH_EFV_GLC_GLCAASE)
   8-hydroxy-Efavirenz Glucuronide + H2O → 8-hydroxy-Efavirenz + D-glucuronate + H+  (cytosol)
   Genes: 1154876.3.860_56.peg

30. Acetaminophen glucuronide beta-glucuronidase (ACMPGLU_GLCAASE)
   Acetaminophen glucuronide + H2O → acetaminophen/ paracetamol + D-glucuronate  (cytosol)
   Genes: 1154876.3.860_56.peg

31. Acetaminophen Glucuronide beta-glucuronidase (ACMP_GLC_GLCAASE)
   Acetaminophen Glucuronide + H2O → acetaminophen/ paracetamol + D-glucuronate  (cytosol)
   Genes: 1154876.3.860_56.peg

32. Acetyl 4-Aminobenzoylglycine Glucuronide beta-glucuronidase (AC_AMN_B_GLY_GLC_GLCAASE)
   Acetyl 4-Aminobenzoylglycine Glucuronide + H2O → Acetyl 4-Aminobenzoylglycine + D-glucuronate  (cytosol)
   Genes: 1154876.3.860_56.peg

33. 4-Hydroxyalprazolam Glucuronide beta-glucuronidase (ALPZ_4OH_GLC_GLCAASE)
   4-Hydroxyalprazolam Glucuronide + H2O → 4-Hydroxyalprazolam + D-glucuronate  (cytosol)
   Genes: 1154876.3.860_56.peg

34. Alpha-Hydroxyalprazolam Glucuronide beta-glucuronidase (ALPZ_AOH_GLC_GLCAASE)
   Alpha-Hydroxyalprazolam Glucuronide + H2O → Alpha-Hydroxyalprazolam + D-glucuronate  (cytosol)
   Genes: 1154876.3.860_56.peg

35. Desmethylalfentanil Glucuronide (AM14 Glucuronide) beta-glucuronidase (AM14_GLC_GLCAASE)
   Desmethylalfentanil Glucuronide (AM14 Glucuronide) + H2O → Desmethylalfentanil (AM14) + D-glucuronate + H+  (cytosol)
   Genes: 1154876.3.860_56.peg

36. AM1c-glucuronide (cyclosporine) beta-glucuronidase (AM1CGLC_GLCAASE)
   AM1c-glucuronide (cyclosporine) + H2O → AM1c (cyclosporine) + D-glucuronate  (cytosol)
   Genes: 1154876.3.860_56.peg

37. N-(4-Hydroxyphenyl)Propanamide Glucuronide (AM5 Glucuronide) beta-glucuronidase (AM5_GLC_GLCAASE)
   N-(4-Hydroxyphenyl)Propanamide Glucuronide (AM5 Glucuronide) + H2O → N-(4-Hydroxyphenyl)Propanamide (AM5) + D-glucuronate + H+  (cytosol)
   Genes: 1154876.3.860_56.peg

38. Desmethylnoralfentanil Glucuronide (AM6 Glucuronide) beta-glucuronidase (AM6_GLC_GLCAASE)
   Desmethylnoralfentanil Glucuronide (AM6 Glucuronide) + H2O → Desmethylnoralfentanil (AM6) + D-glucuronate + H+  (cytosol)
   Genes: 1154876.3.860_56.peg

39. Carboxylamiodarone Glucuronide (M19) beta-glucuronidase (AMIO_C_GLC_GLCAASE)
   Carboxylamiodarone Glucuronide (M19) + H2O → Carboxylamiodarone (M12) + D-glucuronate + H+  (cytosol)
   Genes: 1154876.3.860_56.peg

40. Amiodarone Glucuronide (M16) beta-glucuronidase (AMIO_GLC_GLCAASE)
   Amiodarone Glucuronide (M16) + H2O → Amiodarone + D-glucuronate + H+  (cytosol)
   Genes: 1154876.3.860_56.peg

41. Amantadine M6 Glucuronide beta-glucuronidase (AMNTD_M6_GLC_GLCAASE)
   Amantadine M6 Glucuronide + H2O → Oxidation Product Of M3 M6 + D-glucuronate  (cytosol)
   Genes: 1154876.3.860_56.peg

42. 4-Aminobenzoylglycine Glucuronide beta-glucuronidase (AMN_B_GLY_GLC_GLCAASE)
   4-Aminobenzoylglycine Glucuronide + H2O → 4-Aminobenzoylglycine + D-glucuronate  (cytosol)
   Genes: 1154876.3.860_56.peg

43. atorvastatin-acyl-glucuronide / G2 beta-glucuronidase (ATVACYLGLUC_GLCAASE)
   atorvastatin-acyl-glucuronide / G2 → atorvastatin-lactone + D-glucuronate  (cytosol)
   Genes: 1154876.3.860_56.peg

44. atorvastatin-ether-glucuronide -G1 beta-glucuronidase (ATVETHGLUC_GLCAASE)
   atorvastatin-ether-glucuronide -G1 + 2 H2O → atorvastatin-acid + 2 D-glucuronate  (cytosol)
   Genes: 1154876.3.860_56.peg

45. atorvastatin-lactone-ether-glucuronide / G3 beta-glucuronidase (ATVLACGLUC_GLCAASE)
   atorvastatin-lactone-ether-glucuronide / G3 + H2O → atorvastatin-lactone + D-glucuronate  (cytosol)
   Genes: 1154876.3.860_56.peg

46. Bis-(P-Hydroxy-Phenyl)-Pyridyl-2-Methane Glucuronide beta-glucuronidase (BHPM_GLC_GLCAASE)
   Bis-(P-Hydroxy-Phenyl)-Pyridyl-2-Methane Glucuronide + H2O → (Bis-(P-Hydroxyphenyl)-Pyridyl-2-Methane + D-glucuronate + H+  (cytosol)
   Genes: 1154876.3.860_56.peg

47. BILR M10 beta-glucuronidase (BILR_M10_GLCAASE)
   BILR M10 + H2O → BILR 355 + D-glucuronate + H+  (cytosol)
   Genes: 1154876.3.860_56.peg

48. BILR M12 beta-glucuronidase (BILR_M12_GLCAASE)
   BILR M12 + H2O → BILR M7 + D-glucuronate + H+  (cytosol)
   Genes: 1154876.3.860_56.peg

49. BILR M15 beta-glucuronidase (BILR_M15_GLCAASE)
   BILR M15 + H2O → BILR M14 + D-glucuronate + H+  (cytosol)
   Genes: 1154876.3.860_56.peg

50. BILR M16 beta-glucuronidase (BILR_M16_GLCAASE)
   BILR M16 + H2O → BILR 355 + D-glucuronate + H+  (cytosol)
   Genes: 1154876.3.860_56.peg

51. Bosentan Glucuronide beta-glucuronidase (BSN_GLC_GLCAASE)
   Bosentan Glucuronide + H2O → Bosentan + D-glucuronate + H+  (cytosol)
   Genes: 1154876.3.860_56.peg

52. Benzoic Acid Glucuronide beta-glucuronidase (BZ_GLC_GLCAASE)
   Benzoic Acid Glucuronide + H2O → benzoate + D-glucuronate + H+  (cytosol)
   Genes: 1154876.3.860_56.peg

53. S-carboxy ibuprofen beta-glucuronidase (CARIBUP_S_GLCAASE)
   S-carboxy ibuprofen glucuronide + H2O → S-carboxy ibuprofen + D-glucuronate + H+  (cytosol)
   Genes: 1154876.3.860_56.peg

54. Carbamazepine Glucuronide beta-glucuronidase (CBZ_GLC_GLCAASE)
   Carbamazepine Glucuronide + H2O → Carbamazepine + D-glucuronate  (cytosol)
   Genes: 1154876.3.860_56.peg

55. CD6168 Glucuronide beta-glucuronidase (CD6168_GLC_GLCAASE)
   CD6168 Glucuronide + H2O → CD6168 + D-glucuronate + 2 H+  (cytosol)
   Genes: 1154876.3.860_56.peg

56. Chloramphenicol 3-Glucuronide beta-glucuronidase (CHLPHNCL_GLC_GLCAASE)
   Chloramphenicol 3-Glucuronide + H2O → Chloramphenicol + D-glucuronate  (cytosol)
   Genes: 1154876.3.860_56.peg

57. Chloramphenicol Microbiota nitroreduction (CAP_NR)
   Chloramphenicol + H+ + NADPH ⇌ H2O + NADP+ + Nitrosochloramphenicol  (cytosol)
   Genes: 1154876.3.1320.peg

58. Carboxycelecoxib Glucuronide beta-glucuronidase (CLCXB_C_GLC_GLCAASE)
   Carboxycelecoxib Glucuronide + H2O → Carboxycelecoxib + D-glucuronate + H+  (cytosol)
   Genes: 1154876.3.860_56.peg

59. Celecoxib Glucuronide beta-glucuronidase (CLCXB_GLC_GLCAASE)
   Celecoxib Glucuronide + H2O → Celecoxib + D-glucuronate  (cytosol)
   Genes: 1154876.3.860_56.peg

60. Clopidogrel Acyl-Beta-D-Glucuronide beta-glucuronidase (CLOBI_GLC_GLCAASE)
   Clopidogrel Acyl-Beta-D-Glucuronide + H2O → Clopidogrel Carboxylic Acid + D-glucuronate  (cytosol)
   Genes: 1154876.3.860_56.peg

61. cerivastatin-M1-glucuronide beta-glucuronidase (CVM1GLUC_GLCAASE)
   cerivastatin-M1-glucuronide + H2O → cerivastatin-M1 + D-glucuronate  (cytosol)
   Genes: 1154876.3.860_56.peg

62. cerivastatin-M23-glucuronide beta-glucuronidase (CVM23GLUC_GLCAASE)
   cerivastatin-M23-glucuronide + H2O → cerivastatin-M23 + D-glucuronate  (cytosol)
   Genes: 1154876.3.860_56.peg

63. Clonazepam Microbiota nitroreduction (CZP_NR)
   Clonazepam + 3 H+ + 3 NADPH ⇌ 7-Aminoclonazepam + 2 H2O + 3 NADP+  (cytosol)
   Genes: 1154876.3.1320.peg

64. Deaminated Amiodarone Glucuronide (M14) beta-glucuronidase (DAA_GLC_GLCAASE)
   Deaminated Amiodarone Glucuronide (M14) + H2O → Deaminated Amiodarone (M5) + D-glucuronate  (cytosol)
   Genes: 1154876.3.860_56.peg

65. Diclofenac Acyl Glucuronide beta-glucuronidase (DCF_GLC_GLCAASE)
   Diclofenac Acyl Glucuronide + H2O → Diclofenac + D-glucuronate + H+  (cytosol)
   Genes: 1154876.3.860_56.peg

66. Di-N-Desethylamiodarone Glucuronide Conjugate (DDEA_Glc) beta-glucuronidase (DDEA_GLC_GLCAASE)
   Di-N-Desethylamiodarone Glucuronide Conjugate (DDEA_Glc) + H2O → Di-N-Desethylamiodarone (DDEA) + D-glucuronate  (cytosol)
   Genes: 1154876.3.860_56.peg

67. Desmethylastemozole Glucuronide beta-glucuronidase (DES_ASTZL_GLC_GLCAASE)
   Desmethylastemozole Glucuronide + H2O → Desmethylastemizole + D-glucuronate  (cytosol)
   Genes: 1154876.3.860_56.peg

68. Cytidine Deaminase (Gemcitabine) (DFDCYTDD)
   Gemcitabine + H2O + H+ → 2,2-Difluorodeoxyuridine + Ammonium  (cytosol)
   Genes: 1154876.3.392.peg

69. Digoxin 16-Glucuronide beta-glucuronidase (DIGOXIN_GLC_GLCAASE)
   Digoxin 16-Glucuronide + H2O → Digoxin + D-glucuronate + H+  (cytosol)
   Genes: 1154876.3.860_56.peg

70. Deleobuvir Glucuronide beta-glucuronidase (DLB_GLC_GLCAASE)
   Deleobuvir Glucuronide + H2O → Deleobuvir + D-glucuronate + 2 H+  (cytosol)
   Genes: 1154876.3.860_56.peg

71. Donepezil Metabolite M11 beta-glucuronidase (DNPZ_M11_GLCAASE)
   Donepezil Metabolite M11 + H2O → 6-O-Desmethyldonepezil + D-glucuronate  (cytosol)
   Genes: 1154876.3.860_56.peg

72. Donepezil Metabolite M12 beta-glucuronidase (DNPZ_M12_GLCAASE)
   Donepezil Metabolite M12 + H2O → 5-O-Desmethyl Donepezil + D-glucuronate  (cytosol)
   Genes: 1154876.3.860_56.peg

73. Donepezil Metabolite M13 beta-glucuronidase (DNPZ_M13_GLCAASE)
   Donepezil Metabolite M13 + H2O → Donepezil Metabolite M9 + D-glucuronate  (cytosol)
   Genes: 1154876.3.860_56.peg

74. Donepezil Metabolite M14 beta-glucuronidase (DNPZ_M14_GLCAASE)
   Donepezil Metabolite M14 + H2O → Donepezil Metabolite M9 + D-glucuronate  (cytosol)
   Genes: 1154876.3.860_56.peg

75. Etravarine Dihydroxylated Glucuronide beta-glucuronidase (DOH_ETR_GLC_GLCAASE)
   Etravarine Dihydroxylated Glucuronide + H2O → Etravarine Dihydroxylated (M4, M5, M6) + D-glucuronate + H+  (cytosol)
   Genes: 1154876.3.860_56.peg

76. Dihydroxyvoriconazole Glucuronide beta-glucuronidase (DOH_VCZ_GLC_GLCAASE)
   Dihydroxyvoriconazole Glucuronide + H2O → Dihydroxyvoriconazole + D-glucuronate + H+  (cytosol)
   Genes: 1154876.3.860_56.peg

77. Dextrorphan O-Glucuronide beta-glucuronidase (DXO_GLC_GLCAASE)
   Dextrorphan O-Glucuronide + H2O → Dextrorphan + D-glucuronate + H+  (cytosol)
   Genes: 1154876.3.860_56.peg

78. Efavirenz Glucuronide beta-glucuronidase (EFV_GLC_GLCAASE)
   Efavirenz Glucuronide + H2O → Efavirenz + D-glucuronate + H+  (cytosol)
   Genes: 1154876.3.860_56.peg

79. Eltrombopag Glucuronide (M2) beta-glucuronidase (ELTR_GLC_GLCAASE)
   Eltrombopag Glucuronide (M2) + H2O → Eltrombopag + D-glucuronate + H+  (cytosol)
   Genes: 1154876.3.860_56.peg

80. Eltrombopag M4 (Glucuronide Conjugate) beta-glucuronidase (ELTR_M4_GLCAASE)
   Eltrombopag M4 (Glucuronide Conjugate) + H2O → D-glucuronate + H+ + Sb_Y (Intermediate Of M4)  (cytosol)
   Genes: 1154876.3.860_56.peg

81. Estradiol-17-glucuronide beta-glucuronidase (ESTRADIOLGLC_GLCAASE)
   17beta-estradiol 3-glucosiduronic acid + H2O → Estradiol c + D-glucuronate + H+  (cytosol)
   Genes: 1154876.3.860_56.peg

82. Estriol-16-glucuronide beta-glucuronidase (ESTRIOLGLC_GLCAASE)
   16-Glucuronide-estriol + H2O → Estriol c + D-glucuronate + H+  (cytosol)
   Genes: 1154876.3.860_56.peg

83. Estrone-3-glucuronide beta-glucuronidase (ESTRONEGLC_GLCAASE)
   estrone 3-glucosiduronic acid + H2O → Estrone cytosol + D-glucuronate + H+  (cytosol)
   Genes: 1154876.3.860_56.peg

84. Ezetimibe Glucuronide beta-glucuronidase (EZTMB_GLC_GLCAASE)
   Ezetimibe Glucuronide + H2O → Ezetimibe + D-glucuronate  (cytosol)
   Genes: 1154876.3.860_56.peg

85. fluvstatin-glucuronide beta-glucuronidase (FVSGLUC_GLCAASE)
   fluvstatin-glucuronide + H2O → fluvastatin + D-glucuronate  (cytosol)
   Genes: 1154876.3.860_56.peg

86. des-isopropyl-dihydro-fluvastatin-tetranor-glucuronide beta-glucuronidase (FVSTETGLU_GLCAASE)
   des-isopropyl-dihydro-fluvastatin-tetranor-glucuronide + H2O → des-isopropyl-dihydro-fluvastatin-tetranor + D-glucuronate  (cytosol)
   Genes: 1154876.3.860_56.peg

87. Galantamine Glucuronide beta-glucuronidase (GLTMN_GLC_GLCAASE)
   Galantamine Glucuronide + H2O → D-glucuronate + Galantamine  (cytosol)
   Genes: 1154876.3.860_56.peg

88. Gemfibrozil 1-O-Beta-Glucuronide beta-glucuronidase (GMFL_GLC_GLCAASE)
   Gemfibrozil 1-O-Beta-Glucuronide + H2O → D-glucuronate + Gemfibrozil + H+  (cytosol)
   Genes: 1154876.3.860_56.peg

89. M3 Glucuronide beta-glucuronidase (GMFL_MIII_GLC_GLCAASE)
   M3 Glucuronide + H2O → D-glucuronate + Gemfibrozil M3 (Benzoic Acid Metabolite) + H+  (cytosol)
   Genes: 1154876.3.860_56.peg

90. M2 Glucuronide beta-glucuronidase (GMFL_MII_GLC_GLCAASE)
   M2 Glucuronide + H2O → D-glucuronate + Gemfibrozil M2 (Benzyl Alcohol Metabolite) + H+  (cytosol)
   Genes: 1154876.3.860_56.peg

91. M1 Glucuronide beta-glucuronidase (GMFL_MI_GLC_GLCAASE)
   M1 Glucuronide + H2O → D-glucuronate + Gemfibrozil M1 (4-Ring Hydroxylated Metabolite) + H+  (cytosol)
   Genes: 1154876.3.860_56.peg

92. glucuronide-thiomethyl-acetaminophen conjugate beta-glucuronidase (GTACMP_GLCAASE)
   glucuronide-thiomethyl-acetaminophen conjugate + H2O → D-glucuronate + thiomethyl-conjugate-acetaminophen  (cytosol)
   Genes: 1154876.3.860_56.peg

93. Hesperetin 3 7-Diglucuronide beta-glucuronidase (HST_37_DIGLC_GLCAASE)
   H2O + Hesperetin 3,7-Diglucuronide → D-glucuronate + Hesperetin 7-O-Glucuronide (Aglycone Of Hesperidin)  (cytosol)
   Genes: 1154876.3.860_56.peg

94. Hesperetin 7-O-Glucuronide (Aglycone Of Hesperidin) beta-glucuronidase (HST_7_GLC_GLCAASE)
   H2O + Hesperetin 7-O-Glucuronide (Aglycone Of Hesperidin) → D-glucuronate + Hesperetin  (cytosol)
   Genes: 1154876.3.860_56.peg

95. Hesperetin 3 7-Diglucuronide beta-glucuronidase (HST_37_DIGLC_GLCAASE2)
   H2O + Hesperetin 3,7-Diglucuronide → D-glucuronate + Hesperetin 3-O-Glucuronide (Aglycone Of Hesperidin)  (cytosol)
   Genes: 1154876.3.860_56.peg

96. Hesperetin 3-O-Glucuronide (Aglycone Of Hesperidin) beta-glucuronidase (HST_3_GLC_GLCAASE)
   H2O + Hesperetin 3-O-Glucuronide (Aglycone Of Hesperidin) → D-glucuronate + Hesperetin  (cytosol)
   Genes: 1154876.3.860_56.peg

97. Hesperetin 3-O-Glucuronide 7-Sulfate beta-glucuronidase (HST_3GLC_7S_GLCAASE)
   H2O + Hesperetin 3-O-Glucuronide 7-Sulfate → D-glucuronate + H+ + Hesperetin 7-O-Sulfate  (cytosol)
   Genes: 1154876.3.860_56.peg

98. Hesperetin 7-O-Glucuronide 3-Sulfate beta-glucuronidase (HST_7GLC_3S_GLCAASE)
   H2O + Hesperetin 7-O-Glucuronide 3-Sulfate → D-glucuronate + H+ + Hesperetin 3-O-Sulfate  (cytosol)
   Genes: 1154876.3.860_56.peg

99. ibuprofen acyl glucuronide beta-glucuronidase (IBUPGLUC_GLCAASE)
   H2O + ibuprofen acyl glucuronide → D-glucuronate + H+ + ibuprofen-S  (cytosol)
   Genes: 1154876.3.860_56.peg

100. Indomethacin Glucuronide beta-glucuronidase (IMN_GLC_GLCAASE)
   H2O + Indomethacin Glucuronide → D-glucuronate + H+ + Indomethacin  (cytosol)
   Genes: 1154876.3.860_56.peg

101. Indanyl Glucuronide M1 beta-glucuronidase (INV_M1_GLCAASE)
   H2O + Indanyl Glucuronide M1 → D-glucuronate + H+ + Indinavir  (cytosol)
   Genes: 1154876.3.860_56.peg

102. Isosorbide 5-Mononitrate 2-Beta-D-Glucuronide beta-glucuronidase (ISOSORBIDE_5MN_GLC_GLCAASE)
   H2O + Isosorbide 5-Mononitrate 2-Beta-D-Glucuronide → D-glucuronate + Isosorbide 5-Mononitrate  (cytosol)
   Genes: 1154876.3.860_56.peg

103. Ketoprofen Glucuronide beta-glucuronidase (KPROFEN_GLC_GLCAASE)
   H2O + Ketoprofen Glucuronide → D-glucuronate + H+ + Ketoprofen (2-(3-Benzoylphenyl)Propionic Acid)  (cytosol)
   Genes: 1154876.3.860_56.peg

104. Losartan-N1-glucuronide beta-glucuronidase (LSTN1GLUC_GLCAASE)
   H2O + Losartan-N1-glucuronide → D-glucuronate + H+ + Losartan  (cytosol)
   Genes: 1154876.3.860_56.peg

105. Losartan-M4 (glucuronide derivative) beta-glucuronidase (LSTNM4_GLCAASE)
   H2O + Losartan-M4 (glucuronide derivative) → D-glucuronate + H+ + Losartan-E3174/ losartan-M6  (cytosol)
   Genes: 1154876.3.860_56.peg

106. Losartan-N2-glucuronide / Losartan-M7 beta-glucuronidase (LSTNM7_GLCAASE)
   H2O + Losartan-N2-glucuronide / Losartan-M7 → D-glucuronate + H+ + Losartan  (cytosol)
   Genes: 1154876.3.860_56.peg

107. Midazolam-glucuronide beta-glucuronidase (MDZGLC_GLCAASE)
   H2O + Midazolam-Glucuronide → D-glucuronate + H+ + Midazolam  (cytosol)
   Genes: 1154876.3.860_56.peg

108. Midazolam Glucuronide beta-glucuronidase (MDZ_GLC_GLCAASE)
   H2O + Midazolam Glucuronide → D-glucuronate + Midazolam  (cytosol)
   Genes: 1154876.3.860_56.peg

109. Misonidazole Glucuronide beta-glucuronidase (MISO_GLC_GLCAASE)
   H2O + Misonidazole Glucuronide → D-glucuronate + Misonidazole  (cytosol)
   Genes: 1154876.3.860_56.peg

110. Morphine 3-Glucuronide beta-glucuronidase (MRPHN_3GLC_GLCAASE)
   H2O + Morphine 3-Glucuronide → D-glucuronate + H+ + Morphine  (cytosol)
   Genes: 1154876.3.860_56.peg

111. Morphine 6-Glucuronide beta-glucuronidase (MRPHN_6GLC_GLCAASE)
   H2O + Morphine 6-Glucuronide → D-glucuronate + H+ + Morphine  (cytosol)
   Genes: 1154876.3.860_56.peg

112. Metronidazole Beta-D-Glucuronide beta-glucuronidase (MTZ_GLC_GLCAASE)
   H2O + Metronidazole Beta-D-Glucuronide → D-glucuronate + Metronidazole  (cytosol)
   Genes: 1154876.3.860_56.peg

113. Nisoldipine (M5) Glucuronide beta-glucuronidase (NSLDP_M5_GLC_GLCAASE)
   H2O + Nisoldipine (M5) Glucuronide → D-glucuronate + H+ + Nisoldipine (M5)  (cytosol)
   Genes: 1154876.3.860_56.peg

114. Norverapamil Glucuronide beta-glucuronidase (NVERP_GLC_GLCAASE)
   H2O + H+ + Norverapamil Glucuronide → D-glucuronate + Norverapamil  (cytosol)
   Genes: 1154876.3.860_56.peg

115. Nitrazepam Microbiota nitroreduction (NZP_NR)
   3 H+ + 3 NADPH + Nitrazepam, Benzalin, Neozepam ⇌ 7-Amino Nitrozepam + 2 H2O + 3 NADP+  (cytosol)
   Genes: 1154876.3.1320.peg

116. N-Hydroxylated Phenacetin Glucuronide beta-glucuronidase (N_OH_PHTN_GLC_GLCAASE)
   N-Hydroxylated Phenacetin Glucuronide + H2O → N-Hydroxylated Phenacetin + D-glucuronate  (cytosol)
   Genes: 1154876.3.860_56.peg

117. O-Desmethylepigalantamine Glucuronide beta-glucuronidase (ODSM_EGLTMN_GLC_GLCAASE)
   H2O + O-Desmethylepigalantamine Glucuronide → D-glucuronate + O-Desmethylepigalantamine  (cytosol)
   Genes: 1154876.3.860_56.peg

118. O-Desmethylgalantamine Glucuronide beta-glucuronidase (ODSM_GLTMN_GLC_GLCAASE)
   H2O + O-Desmethylgalantamine Glucuronide → D-glucuronate + O-Desmethylgalantamine  (cytosol)
   Genes: 1154876.3.860_56.peg

119. Etravarine Monohydroxylated Glucuronide (M7) beta-glucuronidase (OH_ETR_GLC_GLCAASE)
   H2O + Etravarine Monohydroxylated Glucuronide (M7) → D-glucuronate + H+ + Etravarine Monohydroxylated (M1, M2, M3)  (cytosol)
   Genes: 1154876.3.860_56.peg

120. Phenobarbital O-Glucuronide beta-glucuronidase (OH_PBL_GLC_GLCAASE)
   H2O + Phenobarbital O-Glucuronide → D-glucuronate + P-Hydroxyphenobarbital  (cytosol)
   Genes: 1154876.3.860_56.peg

121. 3-(3-Hydroxyphenyl)Propionate Glucuronide beta-glucuronidase (PHPPA_GLC_GLCAASE)
   H2O + 3-(3-Hydroxyphenyl)Propionate Glucuronide → D-glucuronate + p-hydroxyphenylpropionic acid  (cytosol)
   Genes: 1154876.3.860_56.peg

122. Phenacetin Glucuronide beta-glucuronidase (PHTN_GLC_GLCAASE)
   H2O + Phenacetin Glucuronide → N-Hydroxylated Phenacetin + D-glucuronate  (cytosol)
   Genes: 1154876.3.860_56.peg

123. Probenecid Acyl Beta-D-Glucuronide beta-glucuronidase (PROB_GLC_GLCAASE)
   H2O + Probenecid Acyl Beta-D-Glucuronide → D-glucuronate + H+ + Probenecid  (cytosol)
   Genes: 1154876.3.860_56.peg

124. Prontosil Glucuronide beta-glucuronidase (PRONT_GLC_GLCAASE)
   H2O + Prontosil Glucuronide → D-glucuronate + Prontosil  (cytosol)
   Genes: 1154876.3.860_56.peg

125. Propranolol Glucuronide beta-glucuronidase (PROPL_GLC_GLCAASE)
   H2O + Propranolol Glucuronide → D-glucuronate + Propranolol  (cytosol)
   Genes: 1154876.3.860_56.peg

126. Paroxetine Mii Glucuronide beta-glucuronidase (PRX_MII_GLC_GLCAASE)
   H2O + Paroxetine Mii Glucuronide → D-glucuronate + H+ + Paroxetine Mii  (cytosol)
   Genes: 1154876.3.860_56.peg

127. Paroxetine Mi Glucuronide beta-glucuronidase (PRX_MI_GLC_GLCAASE)
   H2O + Paroxetine Mi Glucuronide → D-glucuronate + H+ + Paroxetine Mi  (cytosol)
   Genes: 1154876.3.860_56.peg

128. pitavastatin-glucuronide beta-glucuronidase (PTVSTGLUC_GLCAASE)
   2 H2O + pitavastatin-glucuronide → 2 D-glucuronate + 2 H+ + pitavastatin  (cytosol)
   Genes: 1154876.3.860_56.peg

129. pravastatin glucuronide beta-glucuronidase (PVSGLUC_GLCAASE)
   H2O + pravastatin glucuronide → D-glucuronate + pravastatin  (cytosol)
   Genes: 1154876.3.860_56.peg

130. Lactam N-Glucuronide Of R406 beta-glucuronidase (R406_GLC_GLCAASE)
   H2O + Lactam N-Glucuronide Of R406 → D-glucuronate + H+ + R406  (cytosol)
   Genes: 1154876.3.860_56.peg

131. Glucuronide R529 beta-glucuronidase (R529_GLC_GLCAASE)
   H2O + Glucuronide R529 → D-glucuronate + H+ + R529  (cytosol)
   Genes: 1154876.3.860_56.peg

132. Regorafenib-glucuronide beta-glucuronidase (REGFNB_GLC_GLCAASE)
   H2O + regorafenib-N-ß-glucuronide → D-glucuronate + H+ + Regorafenib  (cytosol)
   Genes: 1154876.3.860_56.peg

133. Repaglinide Acyl-Beta-D-Glucuronide beta-glucuronidase (REP_GLC_GLCAASE)
   H2O + Repaglinide Acyl-Beta-D-Glucuronide → D-glucuronate + H+ + Repaglinide  (cytosol)
   Genes: 1154876.3.860_56.peg

134. SKF 104557 Carbamyl Glucuronide beta-glucuronidase (RPN_104557_CB_GLC_GLCAASE)
   H2O + SKF 104557 Carbamyl Glucuronide → CO2 + D-glucuronate + H+ + SKF 104557 (N-Despropyl Ropinirole)  (cytosol)
   Genes: 1154876.3.860_56.peg

135. SKF 96990 Glucuronide beta-glucuronidase (RPN_96990_GLC_GLCAASE)
   H2O + SKF 96990 Glucuronide → D-glucuronate + SKF 96990  (cytosol)
   Genes: 1154876.3.860_56.peg

136. SKF 89124 Glucuronide beta-glucuronidase (RPN_OH_GLC_GLCAASE)
   H2O + SKF 89124 Glucuronide → D-glucuronate + Hydroxy Ropinirole  (cytosol)
   Genes: 1154876.3.860_56.peg

137. rosuvastatin-glucuronide beta-glucuronidase (RSVGLUC_GLCAASE)
   2 H2O + rosuvastatin-glucuronide → 2 D-glucuronate + 2 H+ + rosuvastatin  (cytosol)
   Genes: 1154876.3.860_56.peg

138. R-6-Hydroxywarfarin Glucuronate beta-glucuronidase (R_6OH_WARF_GLC_GLCAASE)
   R-6-Hydroxywarfarin Glucuronate + H2O → R-6-Hydroxywarfarin + D-glucuronate + 2 H+  (cytosol)
   Genes: 1154876.3.860_56.peg

139. R-7-Hydroxy Warfarin Glucuronate beta-glucuronidase (R_7OH_WARF_GLC_GLCAASE)
   R-7-Hydroxy Warfarin Glucuronate + H2O → R-7-Hydroxywarfarin + D-glucuronate + 2 H+  (cytosol)
   Genes: 1154876.3.860_56.peg

140. R-8-Hydroxywarfarin Glucuronate beta-glucuronidase (R_8OH_WARF_GLC_GLCAASE)
   R-8-Hydroxywarfarin Glucuronate + H2O → R-8-Hydroxywarfarin + D-glucuronate + 2 H+  (cytosol)
   Genes: 1154876.3.860_56.peg

141. SCH 488128 beta-glucuronidase (SCH_488128_GLCAASE)
   H2O + SCH 488128 → Ezetimibe + D-glucuronate  (cytosol)
   Genes: 1154876.3.860_56.peg

142. SCH 57871 Glucuronide beta-glucuronidase (SCH_57871_GLC_GLCAASE)
   H2O + SCH 57871 Glucuronide → D-glucuronate + SCH 57871  (cytosol)
   Genes: 1154876.3.860_56.peg

143. Nw 1689 Acyl Glucuronide beta-glucuronidase (SFND_1689_GLC_GLCAASE)
   H2O + Nw 1689 Acyl Glucuronide → D-glucuronate + H+ + Nw 1689 (N-Dealkylated Safinamide)  (cytosol)
   Genes: 1154876.3.860_56.peg

144. Sulfathiazole Glucuronide beta-glucuronidase (SFTZ_GLC_GLCAASE)
   H2O + Sulfathiazole Glucuronide → D-glucuronate + Sulfathiazole  (cytosol)
   Genes: 1154876.3.860_56.peg

145. simvastatin-acyl-glucuronide beta-glucuronidase (SIMVGLUC_GLCAASE)
   H2O + simvastatin-acyl-glucuronide → D-glucuronate + H+ + simvastatin dihydroxy acid form  (cytosol)
   Genes: 1154876.3.860_56.peg

146. 2-Sulfamoylacetylphenol Glucuronide beta-glucuronidase (SMAP_GLC_GLCAASE)
   H2O + 2-Sulfamoylacetylphenol Glucuronide → D-glucuronate + H+ + 2-Sulfamoylacetylphenol  (cytosol)
   Genes: 1154876.3.860_56.peg

147. SN38 glucuronide beta-glucuronidase (SN38G_GLCAASE)
   H2O + SN38 glucuronide → D-glucuronate + H+ + SN-38  (cytosol)
   Genes: 1154876.3.860_56.peg

148. Sulfinpyrazone Glucuronide beta-glucuronidase (SPZ_GLC_GLCAASE)
   H2O + Sulfinpyrazone Glucuronide → D-glucuronate + Sulfinpyrazone  (cytosol)
   Genes: 1154876.3.860_56.peg

149. Sulfinpyrazone Sulfone Glucuronide beta-glucuronidase (SPZ_SFN_GLC_GLCAASE)
   H2O + Sulfinpyrazone Sulfone Glucuronide → D-glucuronate + Sulfinpyrazone Sulfone  (cytosol)
   Genes: 1154876.3.860_56.peg

150. Sitagliptin M3 (Ether Glucuronide Conjugate Of A Hydroxylated Derivative) beta-glucuronidase (STG_M3_GLCAASE)
   H2O + Sitagliptin M3 (Ether Glucuronide Conjugate Of A Hydroxylated Derivative) → D-glucuronate + Sitagliptin  (cytosol)
   Genes: 1154876.3.860_56.peg

151. Sitagliptin M4 (N-Carbomyl Glucuronide Conjugate) beta-glucuronidase (STG_M4_GLCAASE)
   H2O + H+ + Sitagliptin M4 (N-Carbomyl Glucuronide Conjugate) → CO2 + D-glucuronate + Sitagliptin  (cytosol)
   Genes: 1154876.3.860_56.peg

152. S-4-Hydroxywarfarin Glucuronate beta-glucuronidase (S_4OH_WARF_GLC_GLCAASE)
   S-4-Hydroxywarfarin Glucuronate + H2O → S-4-Hydroxywarfarin + D-glucuronate + 2 H+  (cytosol)
   Genes: 1154876.3.860_56.peg

153. S-6-Hydroxywarfarin Glucuronate beta-glucuronidase (S_6OH_WARF_GLC_GLCAASE)
   S-6-Hydroxywarfarin Glucuronate + H2O → S-6-Hydroxywarfarin + D-glucuronate + 2 H+  (cytosol)
   Genes: 1154876.3.860_56.peg

154. N-(2-Methyl-3-Chlorophenyl)-Anthranilic Acid beta-glucuronidase (TAT_GLCAASE)
   H2O + N-(2-Methyl-3-Chlorophenyl)-Anthranilic Acid → D-glucuronate + H+ + Tolfenamic Acid  (cytosol)
   Genes: 1154876.3.860_56.peg

155. Troglitazone Glucuronide beta-glucuronidase (TGZ_GLC_GLCAASE)
   H2O + Troglitazone Glucuronide → D-glucuronate + Troglitazone  (cytosol)
   Genes: 1154876.3.860_56.peg

156. N-(2-Hydroxymethyl-3-Chlorophenyl)-Anthranilic Acid beta-glucuronidase (TLF_A_M1_GLCAASE)
   H2O + N-(2-Hydroxymethyl-3-Chlorophenyl)-Anthranilic Acid → D-glucuronate + H+ + Tolfenamic Acid 2  (cytosol)
   Genes: 1154876.3.860_56.peg

157. N-(2-Hydroxymethyl-3-Chloro-4-Hydroxyphenyl)-Anthranilic Acid beta-glucuronidase (TLF_A_M2_GLCAASE)
   H2O + N-(2-Hydroxymethyl-3-Chloro-4-Hydroxyphenyl)-Anthranilic Acid → D-glucuronate + H+ + Tolfenamic Acid 2A  (cytosol)
   Genes: 1154876.3.860_56.peg

158. N-(2-Formyl-3-Chlorophenyl) Anthranilic Acid beta-glucuronidase (TLF_A_M3_GLCAASE)
   H2O + N-(2-Formyl-3-Chlorophenyl) Anthranilic Acid → D-glucuronate + H+ + Tolfenamic Acid 3  (cytosol)
   Genes: 1154876.3.860_56.peg

159. Tolfenamic Acid M4A beta-glucuronidase (TLF_A_M4A_GLCAASE)
   H2O + Tolfenamic Acid M4A → D-glucuronate + H+ + Tolfenamic Acid 1A  (cytosol)
   Genes: 1154876.3.860_56.peg

160. N-(2-Methyl-3- Chloro-4-Hydroxyphenyl)-Anthranilic Acid beta-glucuronidase (TLF_A_M4_GLCAASE)
   H2O + N-(2-Methyl-3- Chloro-4-Hydroxyphenyl)-Anthranilic Acid → D-glucuronate + H+ + Tolfenamic Acid 1A  (cytosol)
   Genes: 1154876.3.860_56.peg

161. Tolfenamic Acid M5A beta-glucuronidase (TLF_A_M5A_GLCAASE)
   H2O + Tolfenamic Acid M5A → D-glucuronate + Tolfenamic Acid 1B  (cytosol)
   Genes: 1154876.3.860_56.peg

162. Tolfenamic Acid M5B beta-glucuronidase (TLF_A_M5B_GLCAASE)
   H2O + Tolfenamic Acid M5B → D-glucuronate + N-(2-Methyl-3-Chloro-5-Hydroxyphenyl)-Anthranilic Acid  (cytosol)
   Genes: 1154876.3.860_56.peg

163. N-(2-Methyl-3-Chloro-5-Hydroxyphenyl)-Anthranilic Acid beta-glucuronidase (TLF_A_M5_GLCAASE)
   H2O + N-(2-Methyl-3-Chloro-5-Hydroxyphenyl)-Anthranilic Acid → D-glucuronate + H+ + Tolfenamic Acid 1B  (cytosol)
   Genes: 1154876.3.860_56.peg

164. N-(2-Carboxy-3-Chlorophenyl)-Anthranilic Acid beta-glucuronidase (TLF_A_M6_GLCAASE)
   H2O + N-(2-Carboxy-3-Chlorophenyl)-Anthranilic Acid → D-glucuronate + H+ + Tolfenamic Acid 4  (cytosol)
   Genes: 1154876.3.860_56.peg

165. N-(2-Methyl-3-Chloro-4-Metoxyphenyl)-Anthranilic Acid beta-glucuronidase (TLF_A_M9_GLCAASE)
   H2O + N-(2-Methyl-3-Chloro-4-Metoxyphenyl)-Anthranilic Acid → D-glucuronate + H+ + Tolfenamic Acid 1X  (cytosol)
   Genes: 1154876.3.860_56.peg

166. Telmisartan Glucuronide beta-glucuronidase (TLMS_GLC_GLCAASE)
   H2O + Telmisartan Glucuronide → D-glucuronate + H+ + Telmisartan  (cytosol)
   Genes: 1154876.3.860_56.peg

167. Tolcapone N-Acetyl Amino Glucuronide beta-glucuronidase (TOLCP_AC_GLC_GLCAASE)
   H2O + Tolcapone N-Acetyl Amino Glucuronide → D-glucuronate + Tolcapone N-Acetyl Amino Metabolite  (cytosol)
   Genes: 1154876.3.860_56.peg

168. Tolcapone Amine Glucuronide beta-glucuronidase (TOLCP_AM_GLC_GLCAASE)
   H2O + Tolcapone Amine Glucuronide → D-glucuronate + Tolcapone Amine Derivative  (cytosol)
   Genes: 1154876.3.860_56.peg

169. Tolcapone 3-Beta-D-Glucuronide beta-glucuronidase (TOLCP_GLC_GLCAASE)
   H2O + Tolcapone 3-Beta-D-Glucuronide → D-glucuronate + Tolcapone  (cytosol)
   Genes: 1154876.3.860_56.peg

170. Tempol 1-O-Glucuronide And 4-O-Glucoside beta-glucuronidase (TPNO_1GLC_4G_GLCAASE)
   H2O + Tempol 1-O-Glucuronide And 4-O-Glucoside → D-glucuronate + H+ + Tempol 4-O-Glucoside  (cytosol)
   Genes: 1154876.3.860_56.peg

171. Tempol 4-O-Glucuronide beta-glucuronidase (TPNO_4GLC_GLCAASE)
   H2O + Tempol 4-O-Glucuronide → D-glucuronate + H+ + Tempol Hydroxylamine  (cytosol)
   Genes: 1154876.3.860_56.peg

172. thiomethyl-sulphoxide-acetaminophen-glucuronide beta-glucuronidase (TSACMGLUC_GLCAASE)
   H2O + thiomethyl-sulphoxide-acetaminophen-glucuronide → D-glucuronate + thiomethyl-sulphoxide-conjugate-acetaminophen  (cytosol)
   Genes: 1154876.3.860_56.peg

173. Eltrombopag M3 (Glucuronide Conjugate) beta-glucuronidase (ELTR_M3_GLCAASE)
   2 S-Adenosyl-L-homocysteine + Eltrombopag M3 (Glucuronide Conjugate) + 4 H+ + 2 NADH → 2 S-Adenosyl-L-methionine + D-glucuronate + 2 NAD+ + Sb-611855 (Intermediate Of M3)  (cytosol)
   Genes: 1154876.3.860_56.peg

174. glucuronide-conjugate of 3-methoxy-acetaminophen beta-glucuronidase (GLC3MEACP_GLCAASE)
   S-Adenosyl-L-methionine + glucuronide-conjugate of 3-methoxy-acetaminophen + H2O → 3-methoxy-acetaminophen + S-Adenosyl-L-homocysteine + D-glucuronate + H+  (cytosol)
   Genes: 1154876.3.860_56.peg

Genes: 1154876.3.860_56.peg, 1154876.3.1320.peg, 1154876.3.392.peg